One subsystem of UTI89 (PaulineGHG/aucomana), a genome-scale metabolic model of an organism or community that the file does not name: 3 reactions and 5 genes.

reaction | equation | compartment | EC | gene rule | PMID
dihydrofolate reductase | a 7,8-dihydrofolate + NADPH + H+ => a tetrahydrofolate + NADP+ | cytosol | - | (UTI89_C1794) or (UTI89_C0054) | -
serine hydroxymethyltransferase | L-serine + a tetrahydrofolate <=> a 5,10-methylenetetrahydrofolate + glycine + H2O | cytosol | - | UTI89_C2870 | -
thymidylate synthetase | a 5,10-methylenetetrahydrofolate + dUMP => dTMP + a 7,8-dihydrofolate | cytosol | - | (UTI89_C3229) or (UTI89_C4433) | -

Subsystem: dTMP de novo biosynthesis (mitochondrial)